Anthocyanin biosynthesis in Companilactobacillus paralimentarius DSM 13238 = JCM 10415
Subsystem of Lactobacillus paralimentarius DSM 13238 = JCM 10415 (Tjmoutinho/Lactobacillus), a genome-scale metabolic model of Companilactobacillus paralimentarius DSM 13238 = JCM 10415. It holds 6 reactions and 1 gene.
The model file names no subsystems; reactions are grouped by the subsystem or pathway that their identifiers have in BiGG, VMH, KEGG or MetaCyc, so a group may be only a fragment of its pathway.

1. hydroxycinnamoyl-CoA:anthocyanidin 3,5-diglucoside 5-O-glucoside-6'''-O-hydroxycinnamoyltransferase (rxn07670_c), EC 2.3.1.153
   4-Coumaroyl-CoA + Pelargonin <=> CoA + Pelargonidin 3-O-beta-D-glucoside 5-O-(6-coumaroyl-beta-D-glucoside)  (cytosol)
   Genes: 1122151_._5_._peg_._793

2. hydroxycinnamoyl-CoA:anthocyanidin 3,5-diglucoside 5-O-glucoside-6'''-O-hydroxycinnamoyltransferase (rxn07721_c), EC 2.3.1.153
   Caffeoyl-CoA + Cyanin <=> CoA + Cyanidin 3-glucoside 5-caffeoylglucoside  (cytosol)
   Genes: 1122151_._5_._peg_._793

3. hydroxycinnamoyl-CoA:anthocyanidin 3,5-diglucoside 5-O-glucoside-6'''-O-hydroxycinnamoyltransferase (rxn07734_c), EC 2.3.1.153
   Caffeoyl-CoA + Delphin <=> CoA + Delphinidin 3-glucoside 5-caffoyl-glucoside  (cytosol)
   Genes: 1122151_._5_._peg_._793

4. hydroxycinnamoyl-CoA:anthocyanidin 3,5-diglucoside 5-O-glucoside-6'''-O-hydroxycinnamoyltransferase (rxn07673_c), EC 2.3.1.153
   4-Coumaroyl-CoA + Delphin <=> CoA + Delphinidin 3-O-beta-D-glucoside 5-O-(6-coumaroyl-beta-D-glucoside)  (cytosol)
   Genes: 1122151_._5_._peg_._793

5. hydroxycinnamoyl-CoA:anthocyanidin 3,5-diglucoside 5-O-glucoside-6'''-O-hydroxycinnamoyltransferase (rxn07720_c), EC 2.3.1.153
   Caffeoyl-CoA + Pelargonin <=> CoA + Pelargonidin 3-glucoside 5-caffeoylglucoside  (cytosol)
   Genes: 1122151_._5_._peg_._793

6. hydroxycinnamoyl-CoA:anthocyanidin 3,5-diglucoside 5-O-glucoside-6'''-O-hydroxycinnamoyltransferase (rxn07672_c), EC 2.3.1.153
   4-Coumaroyl-CoA + Cyanin <=> CoA + Cyanidin 3-O-beta-D-glucoside 5-O-(6-coumaroyl-beta-D-glucoside)  (cytosol)
   Genes: 1122151_._5_._peg_._793